A KEGG organism pathway
Organism: Methanoculleus bourgensis MS2 (Prokaryotes > Archaea > Methanobacteriota > Methanoculleus)
Derived from the reference map by orthology, which does not show that the pathway is active here.

## Genes
  uvrA (BN140_1871): excinuclease ABC subunit [K03701]
  uvrB (BN140_1873): excinuclease ABC subunit [K03702]
  uvrC (BN140_1872): excinuclease ABC subunit [K03703]

This pathway is Nucleotide excision repair - Methanoculleus bourgensis MS2.
KEGG pathway mbg03420
Class: Genetic Information Processing > Replication and repair

Nucleotide excision repair (NER) is a mechanism to recognize and repair bulky DNA damage caused by compounds, environmental carcinogens, and exposure to UV-light. In humans hereditary defects in the NER pathway are linked to at least three diseases: xeroderma pigmentosum (XP), Cockayne syndrome (CS), and trichothiodystrophy (TTD). The repair of damaged DNA involves at least 30 polypeptides within two different sub-pathways of NER known as transcription-coupled repair (TCR-NER) and global genome repair (GGR-NER). TCR refers to the expedited repair of lesions located in the actively transcribed strand of genes by RNA polymerase II (RNAP II). In GGR-NER the first step of damage recognition involves XPC-hHR23B complex together with XPE complex (in prokaryotes, uvrAB complex). The following steps of GGR-NER and TCR-NER are similar.
